Lactobacillus paracasei strain KL1 (Tjmoutinho/Lactobacillus): Pentose phosphate pathway
Organism: Lacticaseibacillus paracasei
18 reactions and 21 genes.
The model file names no subsystems; reactions are grouped by the subsystem or pathway that their identifiers have in BiGG, VMH, KEGG or MetaCyc, so a group may be only a fragment of its pathway.

1. beta-D-Glucose:NAD+ 1-oxoreductase (rxn01108_c), EC 1.1.1.118, 1.1.1.47
   NAD + beta-D-Glucose ⇌ NADH + H+ + Gluconolactone  (cytosol)
   Genes: 1597_._28_._peg_._236 or 1597_._28_._peg_._236

2. beta-D-Glucose:NADP+ 1-oxoreductase (rxn01109_c), EC 1.1.1.119, 1.1.1.47
   NADP + beta-D-Glucose ⇌ NADPH + H+ + Gluconolactone  (cytosol)
   Genes: 1597_._28_._peg_._236 or 1597_._28_._peg_._236

3. ATP:D-ribose 5-phosphotransferase (rxn00772_c), EC 2.7.1.15
   ATP + D-Ribose ⇌ ADP + H+ + ribose-5-phosphate  (cytosol)
   Genes: 1597_._28_._peg_._2050

4. ATP:D-ribose-5-phosphate diphosphotransferase (rxn00770_c), EC 2.7.6.1
   ATP + ribose-5-phosphate ⇌ AMP + H+ + PRPP  (cytosol)
   Genes: 1597_._28_._peg_._2487 or 1597_._28_._peg_._2789

5. D-Ribose 1,5-phosphomutase (rxn00778_c), EC 5.4.2.2, 5.4.2.7
   Ribose 1-phosphate ⇌ ribose-5-phosphate  (cytosol)
   Genes: 1597_._28_._peg_._2100 or 1597_._28_._peg_._1465

6. ATP:2-dehydro-3-deoxy-D-gluconate 6-phosphotransferase (rxn01123_c), EC 2.7.1.178, 2.7.1.45
   ATP + 2-keto-3-deoxygluconate ⇌ ADP + H+ + 2-Keto-3-deoxy-6-phosphogluconate  (cytosol)
   Genes: 1597_._28_._peg_._1772 or 1597_._28_._peg_._2062

7. 2-dehydro-3-deoxy-D-gluconate-6-phosphate D-glyceraldehyde-3-phosphate-lyase (rxn03884_c), EC 4.1.2.-, 4.1.2.14
   2-Keto-3-deoxy-6-phosphogluconate ⇌ Pyruvate + Glyceraldehyde3-phosphate  (cytosol)
   Genes: 1597_._28_._peg_._2667 or 1597_._28_._peg_._2668

8. sedoheptulose-7-phosphate:D-glyceraldehyde-3-phosphate glyceronetransferase (rxn01333_c), EC 2.2.1.2
   Glyceraldehyde3-phosphate + Sedoheptulose7-phosphate ⇌ D-fructose-6-phosphate + D-Erythrose4-phosphate  (cytosol)
   Genes: 1597_._28_._peg_._2636

9. 2-deoxy-D-ribose-5-phosphate acetaldehyde-lyase (D-glyceraldehyde-3-phosphate-forming) (rxn00784_c), EC 4.1.2.4
   deoxyribose-5-phosphate ⇌ Acetaldehyde + Glyceraldehyde3-phosphate  (cytosol)
   Genes: 1597_._28_._peg_._2101 or 1597_._28_._peg_._2446

10. ATP:(R)-glycerate 2-phosphotransferase (rxn08647_c), EC 2.7.1.-, 2.7.1.165, 2.7.1.31
   ATP + Glycerate ⇌ ADP + H+ + 2-Phospho-D-glycerate  (cytosol)
   Genes: 1597_._28_._peg_._1850

11. 2-Deoxy-D-ribose 1-phosphate 1,5-phosphomutase (rxn01986_c), EC 5.4.2.7
   deoxyribose-1-phosphate ⇌ deoxyribose-5-phosphate  (cytosol)
   Genes: 1597_._28_._peg_._2100

12. Deoxyribokinase (rxn01987_c), EC 2.7.1.15
   ADP + H+ + deoxyribose-5-phosphate ⇌ ATP + Thyminose  (cytosol)
   Genes: 1597_._28_._peg_._2050

13. ATP:D-Gluconate 6-phosphotransferase (rxn01275_c), EC 2.7.1.12
   ATP + GLCN ⇌ ADP + H+ + 6-Phospho-D-gluconate  (cytosol)
   Genes: 1597_._28_._peg_._2132 or 1597_._28_._peg_._2132

14. 6-Phospho-D-gluconate:NADP+ 2-oxidoreductase (decarboxylating) (rxn01115_c), EC 1.1.1.351, 1.1.1.44
   NADP + 6-Phospho-D-gluconate → NADPH + CO2 + D-Ribulose5-phosphate  (cytosol)
   Genes: 1597_._28_._peg_._2133 or 1597_._28_._peg_._752

15. D-Ribulose-5-phosphate 3-epimerase (rxn01116_c), EC 5.1.3.1
   D-Ribulose5-phosphate ⇌ D-Xylulose5-phosphate  (cytosol)
   Genes: 1597_._28_._peg_._811

16. D-Xylulose 5-phosphate D-glyceraldehyde-3-phosphate-lyase (adding phosphate; acetyl-phosphate-forming) (rxn01187_c), EC 4.1.2.22, 4.1.2.9
   Phosphate + D-Xylulose5-phosphate → H2O + Glyceraldehyde3-phosphate + Acetylphosphate  (cytosol)
   Genes: 1597_._28_._peg_._2188

17. beta-D-Glucose-6-phosphate:NADP+ 1-oxoreductase (rxn01975_c), EC 1.1.1.49
   NADP + beta-D-Glucose 6-phosphate ⇌ NADPH + H+ + 6-phospho-D-glucono-1-5-lactone  (cytosol)
   Genes: 1597_._28_._peg_._1678

18. 6-Phospho-D-glucono-1,5-lactone lactonohydrolase (rxn01476_c), EC 3.1.1.31
   H2O + 6-phospho-D-glucono-1-5-lactone → H+ + 6-Phospho-D-gluconate  (cytosol)
   Genes: 1597_._28_._peg_._1546